Lactobacillus senioris DSM 24302 = JCM 17472 (Tjmoutinho/Lactobacillus): Fatty acid elongation
Organism: Lentilactobacillus senioris DSM 24302 = JCM 17472
6 reactions and 1 gene.
The model file names no subsystems; reactions are grouped by the subsystem or pathway that their identifiers have in BiGG, VMH, KEGG or MetaCyc, so a group may be only a fragment of its pathway.

- Acetyl-CoA + Hexanoyl-CoA <-> CoA + 3-Oxooctanoyl-CoA in the cytosol. Hexanoyl-CoA:acetyl-CoA C-acyltransferase (EC 2.3.1.16), encoded by 1423802_._4_._peg_._1112.
- Acetyl-CoA + Octanoyl-CoA <-> CoA + 3-Oxodecanoyl-CoA in the cytosol. Octanoyl-CoA:acetyl-CoA C-acyltransferase (EC 2.3.1.16), encoded by 1423802_._4_._peg_._1112.
- Acetyl-CoA + Myristoyl-CoA <-> CoA + 3-Oxopalmitoyl-CoA in the cytosol. myristoyl-CoA:acetylCoA C-myristoyltransferase (EC 2.3.1.155, 2.3.1.16), encoded by 1423802_._4_._peg_._1112.
- Acetyl-CoA + Decanoyl-CoA <-> CoA + 3-Oxododecanoyl-CoA in the cytosol. Decanoyl-CoA:acetyl-CoA C-acyltransferase (EC 2.3.1.16), encoded by 1423802_._4_._peg_._1112.
- Acetyl-CoA + Butyryl-CoA <-> CoA + 3-Oxohexanoyl-CoA in the cytosol. butanoyl-CoA:acetyl-CoA C-butanoyltransferase (EC 2.3.1.16, 2.3.1.9), encoded by 1423802_._4_._peg_._1112 or 1423802_._4_._peg_._1112.
- Acetyl-CoA + Lauroyl-CoA <-> CoA + 3-Oxotetradecanoyl-CoA in the cytosol. Lauroyl-CoA:acetyl-CoA C-acyltransferase (EC 2.3.1.16), encoded by 1423802_._4_._peg_._1112.